output_pathwaytools_HS (PaulineGHG/aucomana): L-serine degradation
Organism: an organism or community that the file does not name
3 reactions and 3 genes.

1. L-serine ammonia-lyase (RXN-15125)
   L-serine -> H2O + 2-aminoprop-2-enoate  (cytosol)
   Genes: (CP000802_1_3299) or (CP000802_1_1896) or (CP000802_1_2933)

2. RXN-15124
   2-aminoprop-2-enoate -> 2-iminopropanoate  (cytosol)

3. RXN-15127
   2-iminopropanoate + H2O -> pyruvate + ammonium  (cytosol)

Genes: CP000802_1_3299, CP000802_1_1896, CP000802_1_2933